gallate degradation III (anaerobic) in Stanieria cyanosphaera
Subsystem of Stanieria-Cyanosphaera (paromita98/RECONSTRUCTION-OF-GENOME-SCALE-METABOLIC-MODEL), a genome-scale metabolic model of Stanieria cyanosphaera. It holds 10 reactions and 2 genes.

- NADP + Dihydrophloroglucinol <=> H+ + NADPH + Phloroglucinol in the cytosol. dihydrophloroglucinol:NADP+ oxidoreductase (EC 1.3.1.57), no gene assigned. MetaNetX MNXR109470.
- H2O + Dihydrophloroglucinol => H+ + 3-Hydroxy-5-oxohexanoate in the cytosol. rxn07622 (EC 3.7.1.-), no gene assigned. MetaNetX MNXR111416.
- H+ + Acetyl-CoA + 3-Hydroxy-5-oxohexanoate <=> Acetate + 3-Hydroxy-5-oxohexanoyl-CoA in the cytosol. 3-hydroxy-5-oxohexanoyl-CoA:acetate CoA-transferase (EC 2.8.3.1, 2.8.3.8), encoded by NC_019748_1_4394552_4395364. KEGG R07832; MetaNetX MNXR111417.
- ATP + Acetate <=> ADP + Acetylphosphate in the cytosol. ATP:acetate phosphotransferase (EC 2.7.2.1), encoded by NC_019748_1_1037793_1036588. KEGG R00315; MetaNetX MNXR95269.
- Phosphate + Acetyl-CoA <=> CoA + Acetylphosphate in the cytosol. acetyl-CoA:phosphate acetyltransferase (EC 2.3.1.8), no gene assigned. KEGG R00230; MetaNetX MNXR103319.
- Acetate + Butyryl-CoA <=> Acetyl-CoA + Butyrate in the cytosol. Butanoyl-CoA:acetate CoA-transferase (EC 2.8.3.1, 2.8.3.8), encoded by NC_019748_1_4394552_4395364. KEGG R01179; MetaNetX MNXR106854.
- Acetate + Acetoacetyl-CoA <=> Acetyl-CoA + Acetoacetate in the cytosol. Acetoacetyl-CoA:acetate CoA-transferase (EC 2.8.3.1, 2.8.3.8), encoded by NC_019748_1_4394552_4395364. KEGG R01359; MetaNetX MNXR95193.
- CoA + 3-Hydroxy-5-oxohexanoyl-CoA <=> H+ + Acetyl-CoA + (S)-3-Hydroxybutyryl-CoA in the cytosol. rxn07624 (EC 2.3.1.-), no gene assigned. KEGG R07833; MetaNetX MNXR111418.
- Acetyl-CoA + Hexanoate <=> Acetate + Hexanoyl-CoA in the cytosol. Acetyl-CoA:hexanoate-CoA transferase (EC 2.8.3.1, 2.8.3.8), encoded by NC_019748_1_4394552_4395364.
- Acetate + Acyl-CoA => H+ + Acetyl-CoA + Alkanate in the cytosol. Acyl-CoA:acetate CoA-transferase (EC 2.8.3.1, 2.8.3.8), encoded by NC_019748_1_4394552_4395364. KEGG R00393; MetaNetX MNXR106511.